GCA_010120595.1 (dienerlab/2026_strain_course): EXC-STARCH-N27
Organism: an organism or community that the file does not name
14 reactions and 7 genes.

- H2O + ATP => Phosphate + H+ + ADP in the cytosol. ATP phosphohydrolase (protein-secreting) (EC 7.1.2.2), encoded by CP038020_1_961 or CP038020_1_1578 or CP038020_1_2093 or CP038020_1_838 or CP038020_1_888.
- H2O [cytosol] + ATP [cytosol] + Amylotriose [extracellular space] => Phosphate [cytosol] + H+ [cytosol] + ADP [cytosol] + Amylotriose [cytosol]. ATP phosphohydrolase (disaccharide-importing) (EC 7.5.2.1), encoded by CP038020_1_2093.
- Starch <=> Dextrin in the cytosol. alpha-amylase (EC 3.2.1.1), encoded by CP038020_1_2097.
- Maltotridecaose-e0 + 6 H2O => D-Glucose + 6 Maltose in the extracellular space. alpha or beta glcosidase (acting on maltotridecaose) (EC 3.2.1.1), encoded by CP038020_1_2097.
- H2O [cytosol] + ATP [cytosol] + Maltose [extracellular space] => Phosphate [cytosol] + H+ [cytosol] + ADP [cytosol] + Maltose [cytosol]. Maltose-ABC transport (EC 3.6.3.18, 3.6.3.19, 3.A.1.1.-), encoded by CP038020_1_1591 or CP038020_1_2093.
- 3 H2O + Maltooctaose-e0 => 4 Maltose in the extracellular space. alpha or beta glcosidase (acting on maltooctaose) (EC 3.2.1.1), encoded by CP038020_1_2097.
- 2 H2O + Maltohexaose-e0 => 3 Maltose in the extracellular space. alpha or beta glcosidase (acting on maltohexose) (EC 3.2.1.1), encoded by CP038020_1_2097.
- 5 H2O + Maltoundecaose-e0 => D-Glucose + 5 Maltose in the extracellular space. alpha or beta glcosidase (acting on maltoundecaose) (EC 3.2.1.1), encoded by CP038020_1_2097.
- 26 H2O + starch (n=27, 3xalpha1-6, 23xalpha1-4)-e0 => 27 D-Glucose in the extracellular space. gamma-amylase (exo, acting on n=27 starch) (EC 3.2.1.3), no gene assigned.
- Maltotridecaose-e0 + 12 H2O => 13 D-Glucose in the extracellular space. gamma-amylase (exo, acting on maltotridecaose) (EC 3.2.1.3), no gene assigned.
- 10 H2O + Maltoundecaose-e0 => 11 D-Glucose in the extracellular space. gamma-amylase (exo, acting on Maltoundecaose) (EC 3.2.1.3), no gene assigned.
- 7 H2O + Maltooctaose-e0 => 8 D-Glucose in the extracellular space. gamma-amylase (exo, acting on Maltooctaose) (EC 3.2.1.3), no gene assigned.
- 5 H2O + Maltohexaose-e0 => 6 D-Glucose in the extracellular space. gamma-amylase (exo, acting on Maltohexaose) (EC 3.2.1.3), no gene assigned.
- 18 H2O + starch (n=19, 3xalpha1-6, 15xalpha1-4)-e0 => 19 D-Glucose in the extracellular space. gamma-amylase (exo, acting on n=19 starch) (EC 3.2.1.3), no gene assigned.